Ascorbate and aldarate metabolism in Streptococcus mutans NCTC 11060
Subsystem of AGORA2 Streptococcus mutans NCTC 11060, a genome-scale metabolic model of Streptococcus mutans NCTC 11060, version 2.01. It holds 3 reactions and 4 genes.

- L-ascorbate-6-phosphate + Water → 3-keto-L-gulonate-6-phosphate + proton in the cytosol. L-ascorbate 6-phosphate lactonase (EC 3.1.1.-), encoded by D821_RS08340. MetaNetX MNXR68413.
- D-Galactarate → 5-Dehydro-4-deoxy-D-glucarate + Water in the cytosol. galactarate dehydratase (EC 4.2.1.42), encoded by WP_002312970.1 or D821_RS03170. MetaNetX MNXR2498.
- L-gulono-1,4-lactone + Water ⇌ L-gulonate + proton in the cytosol. L-Gulono-1,4-lactone lactonohydrolase, encoded by WP_002267295.1.

Genes: D821_RS08340, WP_002312970.1, D821_RS03170, WP_002267295.1